# Sulfur metabolism - Francisella tularensis subsp. novicida DPG 3A-IS
KEGG pathway fty00920
Organism: Francisella tularensis subsp. novicida DPG 3A-IS (Prokaryotes > Bacteria > other Gammaproteobacteria > Francisella)
Derived from the reference map by orthology, which does not show that the pathway is active here.
Class: Metabolism > Energy metabolism

[Reactions]
- Sulfate <=> Adenylyl sulfate. ATP + Sulfate <=> Diphosphate + Adenylyl sulfate (R00529, EC 2.7.7.4). Catalysed by sulfate adenylyltransferase subunit 1: cysN (CH70_1080); sulfate adenylyltransferase subunit 2: cysD (CH70_1025), cysD (CH70_1075).
- Adenylyl sulfate => 3'-Phosphoadenylyl sulfate. ATP + Adenylyl sulfate <=> ADP + 3'-Phosphoadenylyl sulfate (R00509, EC 2.7.1.25). Catalysed by adenylylsulfate kinase: cysC (CH70_1081).
- S-Sulfanylglutathione => Sulfite. S-Sulfanylglutathione + Oxygen + H2O <=> Glutathione + Sulfite (R08678, EC 1.13.11.18). Catalysed by sulfur dioxygenase: CH70_550.
- Thiosulfate => Sulfite. Thiosulfate + Cyanide ion <=> Sulfite + Thiocyanate (R01931, EC 2.8.1.1). Catalysed by thiosulfate/3-mercaptopyruvate sulfurtransferase: CH70_6.
